Metabolic pathways - Cupriavidus metallidurans (part 1 of 9)
KEGG pathway rme01100
Organism: Cupriavidus metallidurans (Prokaryotes > Bacteria > Betaproteobacteria > Cupriavidus)
The steps and any description are KEGG's general ones. This genome's genes are matched to them by orthology.
Class: Pathway map

[Fatty acid biosynthesis, elongation (module M00083, complete in this genome)]
(1) Acetyl-[acyl-carrier protein] + Malonyl-[acyl-carrier protein] <=> Acetoacetyl-[acp]. Acetyl-[acyl-carrier protein] + Malonyl-[acyl-carrier protein] <=> Acetoacetyl-[acp] + CO2 + Acyl-carrier protein (R04355, EC 2.3.1.179, 2.3.1.41). Catalysed by 3-oxoacyl-[acyl-carrier-protein] synthase I: Rmet_4389; 3-oxoacyl-[acyl-carrier-protein] synthase II: fabF (Rmet_2426), fabB (Rmet_4392).
(2) Acetoacetyl-[acp] <=> (3R)-3-Hydroxybutanoyl-[acyl-carrier protein]. (3R)-3-Hydroxybutanoyl-[acyl-carrier protein] + NADP+ <=> Acetoacetyl-[acp] + NADPH + H+ (R04533, EC 1.1.1.100). Catalysed by 3-oxoacyl-[acyl-carrier protein] reductase: tsaC (Rmet_0675), Rmet_0791, fabG (Rmet_2428), fabG (Rmet_2526), Rmet_2533, fabG (Rmet_3057), Rmet_3874, fabG (Rmet_4391), Rmet_4544, fabG (Rmet_5028), Rmet_5524, Rmet_5825.
(3) (3R)-3-Hydroxybutanoyl-[acyl-carrier protein] <=> But-2-enoyl-[acyl-carrier protein]. (3R)-3-Hydroxybutanoyl-[acyl-carrier protein] <=> But-2-enoyl-[acyl-carrier protein] + H2O (R04428, EC 4.2.1.59). Catalysed by 3-hydroxyacyl-[acyl-carrier-protein] dehydratase: fabZ (Rmet_1446), fabA (Rmet_4513).
(4) But-2-enoyl-[acyl-carrier protein] <=> Butyryl-[acp]. Butyryl-[acp] + NAD+ <=> But-2-enoyl-[acyl-carrier protein] + NADH + H+ (R04429, EC 1.3.1.9). Catalysed by enoyl-[acyl-carrier protein] reductase I: fabI (Rmet_0565), fabI (Rmet_2147). Alternatively: Butyryl-[acp] + NADP+ <=> But-2-enoyl-[acyl-carrier protein] + NADPH + H+ (R04430, EC 1.3.1.10). Catalysed by enoyl-[acyl-carrier protein] reductase I: fabI.
(5) Butyryl-[acp] + Malonyl-[acyl-carrier protein] <=> 3-Oxohexanoyl-[acp]. Butyryl-[acp] + Malonyl-[acyl-carrier protein] <=> 3-Oxohexanoyl-[acp] + CO2 + Acyl-carrier protein (R04952, EC 2.3.1.179, 2.3.1.41). Catalysed by 3-oxoacyl-[acyl-carrier-protein] synthase I: Rmet_4389; 3-oxoacyl-[acyl-carrier-protein] synthase II: fabF, fabB.
(6) 3-Oxohexanoyl-[acp] <=> (3R)-3-Hydroxyhexanoyl-[acyl-carrier protein]. (3R)-3-Hydroxyhexanoyl-[acyl-carrier protein] + NADP+ <=> 3-Oxohexanoyl-[acp] + NADPH + H+ (R04953, EC 1.1.1.100). Catalysed by 3-oxoacyl-[acyl-carrier protein] reductase: tsaC, Rmet_0791, fabG, Rmet_2533, Rmet_3874, Rmet_4544, Rmet_5524, Rmet_5825.
(7) (3R)-3-Hydroxyhexanoyl-[acyl-carrier protein] <=> trans-Hex-2-enoyl-[acp]. (3R)-3-Hydroxyhexanoyl-[acyl-carrier protein] <=> trans-Hex-2-enoyl-[acp] + H2O (R04954, EC 4.2.1.59). Catalysed by 3-hydroxyacyl-[acyl-carrier-protein] dehydratase: fabZ, fabA.
(8) trans-Hex-2-enoyl-[acp] <=> Hexanoyl-[acp]. Hexanoyl-[acp] + NAD+ <=> trans-Hex-2-enoyl-[acp] + NADH + H+ (R04955, EC 1.3.1.9). Catalysed by enoyl-[acyl-carrier protein] reductase I: fabI. Alternatively: Hexanoyl-[acp] + NADP+ <=> trans-Hex-2-enoyl-[acp] + NADPH + H+ (R04956, EC 1.3.1.10). Catalysed by enoyl-[acyl-carrier protein] reductase I: fabI.
(9) Hexanoyl-[acp] + Malonyl-[acyl-carrier protein] <=> 3-Oxooctanoyl-[acp]. Hexanoyl-[acp] + Malonyl-[acyl-carrier protein] <=> 3-Oxooctanoyl-[acp] + CO2 + Acyl-carrier protein (R04957, EC 2.3.1.179, 2.3.1.41). Catalysed by 3-oxoacyl-[acyl-carrier-protein] synthase I: Rmet_4389; 3-oxoacyl-[acyl-carrier-protein] synthase II: fabF, fabB.
(10) 3-Oxooctanoyl-[acp] <=> (3R)-3-Hydroxyoctanoyl-[acyl-carrier protein]. (3R)-3-Hydroxyoctanoyl-[acyl-carrier protein] + NADP+ <=> 3-Oxooctanoyl-[acp] + NADPH + H+ (R04536, EC 1.1.1.100). Catalysed by 3-oxoacyl-[acyl-carrier protein] reductase: tsaC, Rmet_0791, fabG, Rmet_2533, Rmet_3874, Rmet_4544, Rmet_5524, Rmet_5825.
(11) (3R)-3-Hydroxyoctanoyl-[acyl-carrier protein] <=> trans-Oct-2-enoyl-[acp]. (3R)-3-Hydroxyoctanoyl-[acyl-carrier protein] <=> trans-Oct-2-enoyl-[acp] + H2O (R04537, EC 4.2.1.59). Catalysed by 3-hydroxyacyl-[acyl-carrier-protein] dehydratase: fabZ, fabA.
(12) trans-Oct-2-enoyl-[acp] <=> Octanoyl-[acp]. Octanoyl-[acp] + NAD+ <=> trans-Oct-2-enoyl-[acp] + NADH + H+ (R04958, EC 1.3.1.9). Catalysed by enoyl-[acyl-carrier protein] reductase I: fabI. Alternatively: Octanoyl-[acp] + NADP+ <=> trans-Oct-2-enoyl-[acp] + NADPH + H+ (R04959, EC 1.3.1.10). Catalysed by enoyl-[acyl-carrier protein] reductase I: fabI.
(13) Octanoyl-[acp] + Malonyl-[acyl-carrier protein] <=> 3-Oxodecanoyl-[acp]. Octanoyl-[acp] + Malonyl-[acyl-carrier protein] <=> 3-Oxodecanoyl-[acp] + CO2 + Acyl-carrier protein (R04960, EC 2.3.1.179, 2.3.1.41). Catalysed by 3-oxoacyl-[acyl-carrier-protein] synthase I: Rmet_4389; 3-oxoacyl-[acyl-carrier-protein] synthase II: fabF, fabB.
(14) 3-Oxodecanoyl-[acp] <=> (3R)-3-Hydroxydecanoyl-[acyl-carrier protein]. (3R)-3-Hydroxydecanoyl-[acyl-carrier protein] + NADP+ <=> 3-Oxodecanoyl-[acp] + NADPH (R04534, EC 1.1.1.100). Catalysed by 3-oxoacyl-[acyl-carrier protein] reductase: tsaC, Rmet_0791, fabG, Rmet_2533, Rmet_3874, Rmet_4544, Rmet_5524, Rmet_5825.
(15) (3R)-3-Hydroxydecanoyl-[acyl-carrier protein] <=> trans-Dec-2-enoyl-[acp]. (3R)-3-Hydroxydecanoyl-[acyl-carrier protein] <=> trans-Dec-2-enoyl-[acp] + H2O (R04535, EC 4.2.1.59). Catalysed by 3-hydroxyacyl-[acyl-carrier-protein] dehydratase: fabZ, fabA.
(16) trans-Dec-2-enoyl-[acp] <=> Decanoyl-[acp]. Decanoyl-[acp] + NAD+ <=> trans-Dec-2-enoyl-[acp] + NADH + H+ (R04961, EC 1.3.1.9). Catalysed by enoyl-[acyl-carrier protein] reductase I: fabI. Alternatively: Decanoyl-[acp] + NADP+ <=> trans-Dec-2-enoyl-[acp] + NADPH + H+ (R04962, EC 1.3.1.10). Catalysed by enoyl-[acyl-carrier protein] reductase I: fabI.
(17) Decanoyl-[acp] + Malonyl-[acyl-carrier protein] <=> 3-Oxododecanoyl-[acp]. Decanoyl-[acp] + Malonyl-[acyl-carrier protein] <=> 3-Oxododecanoyl-[acp] + CO2 + Acyl-carrier protein (R04963, EC 2.3.1.179, 2.3.1.41). Catalysed by 3-oxoacyl-[acyl-carrier-protein] synthase I: Rmet_4389; 3-oxoacyl-[acyl-carrier-protein] synthase II: fabF, fabB.
(18) 3-Oxododecanoyl-[acp] <=> (3R)-3-Hydroxydodecanoyl-[acyl-carrier protein]. (3R)-3-Hydroxydodecanoyl-[acyl-carrier protein] + NADP+ <=> 3-Oxododecanoyl-[acp] + NADPH + H+ (R04964, EC 1.1.1.100). Catalysed by 3-oxoacyl-[acyl-carrier protein] reductase: tsaC, Rmet_0791, fabG, Rmet_2533, Rmet_3874, Rmet_4544, Rmet_5524, Rmet_5825.
(19) (3R)-3-Hydroxydodecanoyl-[acyl-carrier protein] <=> trans-Dodec-2-enoyl-[acp]. (3R)-3-Hydroxydodecanoyl-[acyl-carrier protein] <=> trans-Dodec-2-enoyl-[acp] + H2O (R04965, EC 4.2.1.59). Catalysed by 3-hydroxyacyl-[acyl-carrier-protein] dehydratase: fabZ, fabA.
(20) trans-Dodec-2-enoyl-[acp] <=> Dodecanoyl-[acyl-carrier protein]. Dodecanoyl-[acyl-carrier protein] + NAD+ <=> trans-Dodec-2-enoyl-[acp] + NADH + H+ (R04724, EC 1.3.1.9). Catalysed by enoyl-[acyl-carrier protein] reductase I: fabI. Alternatively: Dodecanoyl-[acyl-carrier protein] + NADP+ <=> trans-Dodec-2-enoyl-[acp] + NADPH + H+ (R04725, EC 1.3.1.10). Catalysed by enoyl-[acyl-carrier protein] reductase I: fabI.
(21) Dodecanoyl-[acyl-carrier protein] + Malonyl-[acyl-carrier protein] <=> 3-Oxotetradecanoyl-[acp]. Dodecanoyl-[acyl-carrier protein] + Malonyl-[acyl-carrier protein] <=> 3-Oxotetradecanoyl-[acp] + CO2 + Acyl-carrier protein (R04726, EC 2.3.1.179, 2.3.1.41). Catalysed by 3-oxoacyl-[acyl-carrier-protein] synthase I: Rmet_4389; 3-oxoacyl-[acyl-carrier-protein] synthase II: fabF, fabB.
(22) 3-Oxotetradecanoyl-[acp] <=> (3R)-3-Hydroxytetradecanoyl-[acyl-carrier protein]. (3R)-3-Hydroxytetradecanoyl-[acyl-carrier protein] + NADP+ <=> 3-Oxotetradecanoyl-[acp] + NADPH + H+ (R04566, EC 1.1.1.100). Catalysed by 3-oxoacyl-[acyl-carrier protein] reductase: tsaC, Rmet_0791, fabG, Rmet_2533, Rmet_3874, Rmet_4544, Rmet_5524, Rmet_5825.
(23) (3R)-3-Hydroxytetradecanoyl-[acyl-carrier protein] <=> trans-Tetradec-2-enoyl-[acp]. (3R)-3-Hydroxytetradecanoyl-[acyl-carrier protein] <=> trans-Tetradec-2-enoyl-[acp] + H2O (R04568, EC 4.2.1.59). Catalysed by 3-hydroxyacyl-[acyl-carrier-protein] dehydratase: fabZ, fabA.
(24) trans-Tetradec-2-enoyl-[acp] <=> Tetradecanoyl-[acp]. Tetradecanoyl-[acp] + NAD+ <=> trans-Tetradec-2-enoyl-[acp] + NADH + H+ (R04966, EC 1.3.1.9). Catalysed by enoyl-[acyl-carrier protein] reductase I: fabI. Alternatively: Tetradecanoyl-[acp] + NADP+ <=> trans-Tetradec-2-enoyl-[acp] + NADPH + H+ (R04967, EC 1.3.1.10). Catalysed by enoyl-[acyl-carrier protein] reductase I: fabI.
(25) Tetradecanoyl-[acp] + Malonyl-[acyl-carrier protein] <=> 3-Oxohexadecanoyl-[acp]. Tetradecanoyl-[acp] + Malonyl-[acyl-carrier protein] <=> 3-Oxohexadecanoyl-[acp] + CO2 + Acyl-carrier protein (R04968, EC 2.3.1.179, 2.3.1.41). Catalysed by 3-oxoacyl-[acyl-carrier-protein] synthase I: Rmet_4389; 3-oxoacyl-[acyl-carrier-protein] synthase II: fabF, fabB.
(26) 3-Oxohexadecanoyl-[acp] <=> (3R)-3-Hydroxypalmitoyl-[acyl-carrier protein]. (3R)-3-Hydroxypalmitoyl-[acyl-carrier protein] + NADP+ <=> 3-Oxohexadecanoyl-[acp] + NADPH + H+ (R04543, EC 1.1.1.100). Catalysed by 3-oxoacyl-[acyl-carrier protein] reductase: tsaC, Rmet_0791, fabG, Rmet_2533, Rmet_3874, Rmet_4544, Rmet_5524, Rmet_5825.
(27) (3R)-3-Hydroxypalmitoyl-[acyl-carrier protein] <=> trans-Hexadec-2-enoyl-[acp]. (3R)-3-Hydroxypalmitoyl-[acyl-carrier protein] <=> trans-Hexadec-2-enoyl-[acp] + H2O (R04544, EC 4.2.1.59). Catalysed by 3-hydroxyacyl-[acyl-carrier-protein] dehydratase: fabZ, fabA.
(28) trans-Hexadec-2-enoyl-[acp] <=> Hexadecanoyl-[acp]. Hexadecanoyl-[acp] + NAD+ <=> trans-Hexadec-2-enoyl-[acp] + NADH + H+ (R04969, EC 1.3.1.9). Catalysed by enoyl-[acyl-carrier protein] reductase I: fabI. Alternatively: Hexadecanoyl-[acp] + NADP+ <=> trans-Hexadec-2-enoyl-[acp] + NADPH + H+ (R04970, EC 1.3.1.10). Catalysed by enoyl-[acyl-carrier protein] reductase I: fabI.

[beta-Oxidation (module M00087, complete in this genome)]
(1) Palmitoyl-CoA <=> trans-Hexadec-2-enoyl-CoA. Palmitoyl-CoA + FAD <=> trans-Hexadec-2-enoyl-CoA + FADH2 (R01279, EC 1.3.8.7, 1.3.8.8). Catalysed by acyl-CoA dehydrogenase: Rmet_0845, Rmet_0968, Rmet_1814, Rmet_2199, ivd (Rmet_2530), ivd1 (Rmet_2531), Rmet_3412, Rmet_3899, Rmet_4075, Rmet_4410, acdA (Rmet_4458), Rmet_4574, Rmet_4575, Rmet_4613, Rmet_5143, Rmet_5357, Rmet_5358, Rmet_5507, Rmet_5837; long-chain-acyl-CoA dehydrogenase: Rmet_5024, Rmet_5152, Rmet_5437.
(2) trans-Hexadec-2-enoyl-CoA <=> (S)-3-Hydroxyhexadecanoyl-CoA. (S)-3-Hydroxyhexadecanoyl-CoA <=> trans-Hexadec-2-enoyl-CoA + H2O (R04738, EC 4.2.1.17). Catalysed by enoyl-CoA hydratase: paaF (Rmet_3162); 3-hydroxyacyl-CoA dehydrogenase / enoyl-CoA hydratase / 3-hydroxybutyryl-CoA epimerase: Rmet_5511.
(3) (S)-3-Hydroxyhexadecanoyl-CoA <=> 3-Oxopalmitoyl-CoA. (S)-3-Hydroxyhexadecanoyl-CoA + NAD+ <=> 3-Oxopalmitoyl-CoA + NADH + H+ (R04737, EC 1.1.1.35). Catalysed by 3-hydroxyacyl-CoA dehydrogenase / enoyl-CoA hydratase / 3-hydroxybutyryl-CoA epimerase: Rmet_5511; 3-hydroxyacyl-CoA dehydrogenase: Rmet_0386, fadB (Rmet_1855), fadB (Rmet_4582), fadB1 (Rmet_5110).
(4) 3-Oxopalmitoyl-CoA <=> Tetradecanoyl-CoA + Acetyl-CoA. Tetradecanoyl-CoA + Acetyl-CoA <=> CoA + 3-Oxopalmitoyl-CoA (R03991, EC 2.3.1.16). Catalysed by acetyl-CoA acyltransferase: atoB (Rmet_1853), paaE (Rmet_5156), Rmet_5432, fadA (Rmet_0387).
(5) Tetradecanoyl-CoA <=> trans-Tetradec-2-enoyl-CoA. Tetradecanoyl-CoA + FAD <=> trans-Tetradec-2-enoyl-CoA + FADH2 (R03990, EC 1.3.8.7, 1.3.8.8). Catalysed by acyl-CoA dehydrogenase: Rmet_0845, Rmet_0968, Rmet_1814, Rmet_2199, ivd, ivd1, Rmet_3412, Rmet_3899, Rmet_4075, Rmet_4410, acdA, Rmet_4574, Rmet_4575, Rmet_4613, Rmet_5143, Rmet_5357, Rmet_5358, Rmet_5507, Rmet_5837; long-chain-acyl-CoA dehydrogenase: Rmet_5024, Rmet_5152, Rmet_5437.
(6) trans-Tetradec-2-enoyl-CoA <=> (S)-3-Hydroxytetradecanoyl-CoA. (S)-3-Hydroxytetradecanoyl-CoA <=> trans-Tetradec-2-enoyl-CoA + H2O (R04740, EC 4.2.1.17). Catalysed by enoyl-CoA hydratase: paaF; 3-hydroxyacyl-CoA dehydrogenase / enoyl-CoA hydratase / 3-hydroxybutyryl-CoA epimerase: Rmet_5511.
(7) (S)-3-Hydroxytetradecanoyl-CoA <=> 3-Oxotetradecanoyl-CoA. (S)-3-Hydroxytetradecanoyl-CoA + NAD+ <=> 3-Oxotetradecanoyl-CoA + NADH (R04739, EC 1.1.1.35). Catalysed by 3-hydroxyacyl-CoA dehydrogenase / enoyl-CoA hydratase / 3-hydroxybutyryl-CoA epimerase: Rmet_5511; 3-hydroxyacyl-CoA dehydrogenase: Rmet_0386, fadB, fadB1.
(8) 3-Oxotetradecanoyl-CoA <=> Lauroyl-CoA + Acetyl-CoA. Lauroyl-CoA + Acetyl-CoA <=> CoA + 3-Oxotetradecanoyl-CoA (R03858, EC 2.3.1.16). Catalysed by acetyl-CoA acyltransferase: atoB, paaE, Rmet_5432, fadA.
(9) Lauroyl-CoA <=> 2-trans-Dodecenoyl-CoA. Lauroyl-CoA + FAD <=> 2-trans-Dodecenoyl-CoA + FADH2 (R03857, EC 1.3.8.7, 1.3.8.8). Catalysed by acyl-CoA dehydrogenase: Rmet_0845, Rmet_0968, Rmet_1814, Rmet_2199, ivd, ivd1, Rmet_3412, Rmet_3899, Rmet_4075, Rmet_4410, acdA, Rmet_4574, Rmet_4575, Rmet_4613, Rmet_5143, Rmet_5357, Rmet_5358, Rmet_5507, Rmet_5837; long-chain-acyl-CoA dehydrogenase: Rmet_5024, Rmet_5152, Rmet_5437.
(10) 2-trans-Dodecenoyl-CoA <=> (S)-3-Hydroxydodecanoyl-CoA. (S)-3-Hydroxydodecanoyl-CoA <=> 2-trans-Dodecenoyl-CoA + H2O (R04170, EC 4.2.1.17). Catalysed by enoyl-CoA hydratase: paaF; 3-hydroxyacyl-CoA dehydrogenase / enoyl-CoA hydratase / 3-hydroxybutyryl-CoA epimerase: Rmet_5511.
(11) (S)-3-Hydroxydodecanoyl-CoA <=> 3-Oxododecanoyl-CoA. (S)-3-Hydroxydodecanoyl-CoA + NAD+ <=> 3-Oxododecanoyl-CoA + NADH + H+ (R04741, EC 1.1.1.35). Catalysed by 3-hydroxyacyl-CoA dehydrogenase / enoyl-CoA hydratase / 3-hydroxybutyryl-CoA epimerase: Rmet_5511; 3-hydroxyacyl-CoA dehydrogenase: Rmet_0386, fadB, fadB1.
(12) 3-Oxododecanoyl-CoA <=> Decanoyl-CoA + Acetyl-CoA. Decanoyl-CoA + Acetyl-CoA <=> CoA + 3-Oxododecanoyl-CoA (R04742, EC 2.3.1.16). Catalysed by acetyl-CoA acyltransferase: atoB, paaE, Rmet_5432, fadA.
(13) Decanoyl-CoA <=> trans-Dec-2-enoyl-CoA. Decanoyl-CoA + FAD <=> trans-Dec-2-enoyl-CoA + FADH2 (R04754, EC 1.3.8.7, 1.3.8.8). Catalysed by acyl-CoA dehydrogenase: Rmet_0845, Rmet_0968, Rmet_1814, Rmet_2199, ivd, ivd1, Rmet_3412, Rmet_3899, Rmet_4075, Rmet_4410, acdA, Rmet_4574, Rmet_4575, Rmet_4613, Rmet_5143, Rmet_5357, Rmet_5358, Rmet_5507, Rmet_5837; long-chain-acyl-CoA dehydrogenase: Rmet_5024, Rmet_5152, Rmet_5437.
(14) trans-Dec-2-enoyl-CoA <=> (S)-Hydroxydecanoyl-CoA. (S)-Hydroxydecanoyl-CoA <=> trans-Dec-2-enoyl-CoA + H2O (R04744, EC 4.2.1.17). Catalysed by enoyl-CoA hydratase: paaF; 3-hydroxyacyl-CoA dehydrogenase / enoyl-CoA hydratase / 3-hydroxybutyryl-CoA epimerase: Rmet_5511.
(15) (S)-Hydroxydecanoyl-CoA <=> 3-Oxodecanoyl-CoA. (S)-Hydroxydecanoyl-CoA + NAD+ <=> 3-Oxodecanoyl-CoA + NADH + H+ (R04743, EC 1.1.1.35). Catalysed by 3-hydroxyacyl-CoA dehydrogenase: Rmet_0386, fadB, fadB1.
(16) 3-Oxodecanoyl-CoA <=> Octanoyl-CoA + Acetyl-CoA. Octanoyl-CoA + Acetyl-CoA <=> CoA + 3-Oxodecanoyl-CoA (R03778, EC 2.3.1.16). Catalysed by acetyl-CoA acyltransferase: atoB, paaE, Rmet_5432, fadA.
(17) Octanoyl-CoA <=> trans-Oct-2-enoyl-CoA. Octanoyl-CoA + FAD <=> trans-Oct-2-enoyl-CoA + FADH2 (R03777, EC 1.3.8.7, 1.3.8.8). Catalysed by acyl-CoA dehydrogenase: Rmet_0845, Rmet_0968, Rmet_1814, Rmet_2199, ivd, ivd1, Rmet_3412, Rmet_3899, Rmet_4075, Rmet_4410, acdA, Rmet_4574, Rmet_4575, Rmet_4613, Rmet_5143, Rmet_5357, Rmet_5358, Rmet_5507, Rmet_5837; long-chain-acyl-CoA dehydrogenase: Rmet_5024, Rmet_5152, Rmet_5437.
(18) trans-Oct-2-enoyl-CoA <=> (S)-3-Hydroxyoctanoyl-CoA. (S)-3-Hydroxyoctanoyl-CoA <=> trans-Oct-2-enoyl-CoA + H2O (R04746, EC 4.2.1.17). Catalysed by enoyl-CoA hydratase: paaF; 3-hydroxyacyl-CoA dehydrogenase / enoyl-CoA hydratase / 3-hydroxybutyryl-CoA epimerase: Rmet_5511.
(19) (S)-3-Hydroxyoctanoyl-CoA <=> 3-Oxooctanoyl-CoA. (S)-3-Hydroxyoctanoyl-CoA + NAD+ <=> 3-Oxooctanoyl-CoA + NADH + H+ (R04745, EC 1.1.1.35). Catalysed by 3-hydroxyacyl-CoA dehydrogenase / enoyl-CoA hydratase / 3-hydroxybutyryl-CoA epimerase: Rmet_5511; 3-hydroxyacyl-CoA dehydrogenase: Rmet_0386, fadB, fadB1.
(20) 3-Oxooctanoyl-CoA <=> Hexanoyl-CoA + Acetyl-CoA. Hexanoyl-CoA + Acetyl-CoA <=> CoA + 3-Oxooctanoyl-CoA (R04747, EC 2.3.1.16). Catalysed by acetyl-CoA acyltransferase: atoB, paaE, Rmet_5432, fadA.
(21) Hexanoyl-CoA <=> trans-Hex-2-enoyl-CoA. Hexanoyl-CoA + FAD <=> trans-Hex-2-enoyl-CoA + FADH2 (R04751, EC 1.3.8.1, 1.3.8.7, 1.3.8.8). Catalysed by butyryl-CoA dehydrogenase: Rmet_0108; acyl-CoA dehydrogenase: Rmet_0845, Rmet_0968, Rmet_1814, Rmet_2199, ivd, ivd1, Rmet_3412, Rmet_3899, Rmet_4075, Rmet_4410, acdA, Rmet_4574, Rmet_4575, Rmet_4613, Rmet_5143, Rmet_5357, Rmet_5358, Rmet_5507, Rmet_5837; long-chain-acyl-CoA dehydrogenase: Rmet_5024, Rmet_5152, Rmet_5437.
(22) trans-Hex-2-enoyl-CoA <=> (S)-Hydroxyhexanoyl-CoA. (S)-Hydroxyhexanoyl-CoA <=> trans-Hex-2-enoyl-CoA + H2O (R04749, EC 4.2.1.17). Catalysed by enoyl-CoA hydratase: paaF; 3-hydroxyacyl-CoA dehydrogenase / enoyl-CoA hydratase / 3-hydroxybutyryl-CoA epimerase: Rmet_5511.
(23) (S)-Hydroxyhexanoyl-CoA <=> 3-Oxohexanoyl-CoA. (S)-Hydroxyhexanoyl-CoA + NAD+ <=> 3-Oxohexanoyl-CoA + NADH + H+ (R04748, EC 1.1.1.35). Catalysed by 3-hydroxyacyl-CoA dehydrogenase / enoyl-CoA hydratase / 3-hydroxybutyryl-CoA epimerase: Rmet_5511; 3-hydroxyacyl-CoA dehydrogenase: Rmet_0386, fadB, fadB1.
(24) 3-Oxohexanoyl-CoA <=> Butanoyl-CoA + Acetyl-CoA. Acetyl-CoA + Butanoyl-CoA <=> CoA + 3-Oxohexanoyl-CoA (R01177, EC 2.3.1.16, 2.3.1.9). Catalysed by acetyl-CoA C-acetyltransferase: atoB (Rmet_0106), phaA (Rmet_1357), bktB (Rmet_1362), atoB, Rmet_3805, Rmet_4413, paaE, Rmet_5432, Rmet_5499, Rmet_5510, Rmet_5540; acetyl-CoA acyltransferase: atoB, paaE, Rmet_5432, fadA.
(25) Butanoyl-CoA <=> Crotonoyl-CoA. Butanoyl-CoA + FAD <=> FADH2 + Crotonoyl-CoA (R01175, EC 1.3.8.1, 1.3.8.7). Catalysed by butyryl-CoA dehydrogenase: Rmet_0108; acyl-CoA dehydrogenase: Rmet_0845, Rmet_0968, Rmet_1814, Rmet_2199, ivd, ivd1, Rmet_3412, Rmet_3899, Rmet_4075, Rmet_4410, acdA, Rmet_4574, Rmet_4575, Rmet_4613, Rmet_5143, Rmet_5357, Rmet_5358, Rmet_5507, Rmet_5837.
(26) Crotonoyl-CoA <=> (S)-3-Hydroxybutanoyl-CoA. (S)-3-Hydroxybutanoyl-CoA <=> Crotonoyl-CoA + H2O (R03026, EC 4.2.1.17). Catalysed by enoyl-CoA hydratase: paaF; 3-hydroxyacyl-CoA dehydrogenase / enoyl-CoA hydratase / 3-hydroxybutyryl-CoA epimerase: Rmet_5511.
(27) (S)-3-Hydroxybutanoyl-CoA <=> Acetoacetyl-CoA. (S)-3-Hydroxybutanoyl-CoA + NAD+ <=> Acetoacetyl-CoA + NADH + H+ (R01975, EC 1.1.1.35). Catalysed by 3-hydroxyacyl-CoA dehydrogenase / enoyl-CoA hydratase / 3-hydroxybutyryl-CoA epimerase: Rmet_5511; 3-hydroxyacyl-CoA dehydrogenase: Rmet_0386, fadB, fadB1.
(28) Acetoacetyl-CoA <=> Acetyl-CoA. 2 Acetyl-CoA <=> CoA + Acetoacetyl-CoA (R00238, EC 2.3.1.16, 2.3.1.9). Catalysed by acetyl-CoA C-acetyltransferase: atoB, phaA, bktB, Rmet_3805, Rmet_4413, paaE, Rmet_5432, Rmet_5499, Rmet_5510, Rmet_5540; acetyl-CoA acyltransferase: atoB, paaE, Rmet_5432, fadA.

[Catechol meta-cleavage, catechol => acetyl-CoA / 4-methylcatechol => propanoyl-CoA (module M00569, complete in this genome)]
(1) Catechol <=> 2-Hydroxymuconate semialdehyde. Catechol + Oxygen <=> 2-Hydroxymuconate semialdehyde (R00816, EC 1.13.11.2). Catalysed by catechol 2,3-dioxygenase: dmpB (Rmet_1324).
(2) 2-Hydroxymuconate semialdehyde <=> 2-Hydroxymuconate. 2-Hydroxymuconate semialdehyde + NAD+ + H2O <=> 2-Hydroxymuconate + NADH + H+ (R02762, EC 1.2.1.85). Catalysed by aminomuconate-semialdehyde/2-hydroxymuconate-6-semialdehyde dehydrogenase: dmpC (Rmet_1322), amnC (Rmet_5206).
(3) 2-Hydroxymuconate <=> gamma-Oxalocrotonate (R03966, EC 5.3.2.6). Catalysed by 4-oxalocrotonate tautomerase: Rmet_0808, nahJ (Rmet_1317), Rmet_3080.
(4) gamma-Oxalocrotonate <=> 2-Hydroxy-2,4-pentadienoate. gamma-Oxalocrotonate <=> 2-Hydroxy-2,4-pentadienoate + CO2 (R02602, EC 4.1.1.77). Catalysed by 2-oxo-3-hexenedioate decarboxylase: dmpH (Rmet_1318), amnE (Rmet_5210).
Alternative to steps 2-4: 2-Hydroxymuconate semialdehyde <=> 2-Hydroxy-2,4-pentadienoate. 2-Hydroxy-2,4-pentadienoate + Formate <=> 2-Hydroxymuconate semialdehyde + H2O (R02604, EC 3.7.1.9). Catalysed by 2-hydroxymuconate-semialdehyde hydrolase: Rmet_1306.
(5) 2-Hydroxy-2,4-pentadienoate <=> 4-Hydroxy-2-oxopentanoate. 2-Hydroxy-2,4-pentadienoate + H2O <=> 4-Hydroxy-2-oxopentanoate (R02601, EC 4.2.1.80). Catalysed by 2-keto-4-pentenoate hydratase: mhpD (Rmet_5207); 2-oxopent-4-enoate/cis-2-oxohex-4-enoate hydratase: xylJ (Rmet_1321).
(6) 4-Hydroxy-2-oxopentanoate <=> Pyruvate + Acetaldehyde. Acetaldehyde + Pyruvate <=> 4-Hydroxy-2-oxopentanoate (R00750, EC 4.1.3.39). Catalysed by 4-hydroxy 2-oxovalerate aldolase: mhpE (Rmet_5209); 4-hydroxy-2-oxovalerate/4-hydroxy-2-oxohexanoate aldolase: bphI (Rmet_1319).
(7) Acetaldehyde <=> Acetyl-CoA. Acetaldehyde + CoA + NAD+ <=> Acetyl-CoA + NADH + H+ (R00228, EC 1.2.1.10). Catalysed by acetaldehyde dehydrogenase: mhpF (Rmet_5208); acetaldehyde/propanal dehydrogenase: mhpF (Rmet_1320).
(8) New starting compound: 4-Methylcatechol <=> 2-Hydroxy-5-methyl-cis,cis-muconic semialdehyde. 4-Methylcatechol + Oxygen <=> 2-Hydroxy-5-methyl-cis,cis-muconic semialdehyde (R05295, EC 1.13.11.2). Catalysed by catechol 2,3-dioxygenase: dmpB.
(9) 2-Hydroxy-5-methyl-cis,cis-muconic semialdehyde <=> 2-Hydroxy-5-methyl-cis,cis-muconate. 2-Hydroxy-5-methyl-cis,cis-muconic semialdehyde + NAD+ + H2O <=> 2-Hydroxy-5-methyl-cis,cis-muconate + NADH + H+ (R05353, EC 1.2.1.85). Catalysed by aminomuconate-semialdehyde/2-hydroxymuconate-6-semialdehyde dehydrogenase: dmpC, amnC.
(10) 2-Hydroxy-5-methyl-cis,cis-muconate <=> 2-Oxo-5-methyl-cis-muconate (R05389, EC 5.3.2.6). Catalysed by 4-oxalocrotonate tautomerase: Rmet_0808, nahJ, Rmet_3080.
(11) 2-Oxo-5-methyl-cis-muconate <=> 2-Hydroxy-cis-hex-2,4-dienoate. 2-Oxo-5-methyl-cis-muconate <=> 2-Hydroxy-cis-hex-2,4-dienoate + CO2 (R05374, EC 4.1.1.77). Catalysed by 2-oxo-3-hexenedioate decarboxylase: dmpH, amnE.
Alternative to steps 9-11: 2-Hydroxy-5-methyl-cis,cis-muconic semialdehyde <=> 2-Hydroxy-cis-hex-2,4-dienoate. 2-Hydroxy-5-methyl-cis,cis-muconic semialdehyde + H2O <=> Formate + 2-Hydroxy-cis-hex-2,4-dienoate (R05865, EC 3.7.1.9). Catalysed by 2-hydroxymuconate-semialdehyde hydrolase: Rmet_1306.
(12) 2-Hydroxy-cis-hex-2,4-dienoate <=> 4-Hydroxy-2-oxohexanoic acid. 2-Hydroxy-cis-hex-2,4-dienoate + H2O <=> 4-Hydroxy-2-oxohexanoic acid (R05864, EC 4.2.1.132). Catalysed by 2-oxopent-4-enoate/cis-2-oxohex-4-enoate hydratase: xylJ.
(13) 4-Hydroxy-2-oxohexanoic acid <=> Pyruvate + Propanal. Propanal + Pyruvate <=> 4-Hydroxy-2-oxohexanoic acid (R05298, EC 4.1.3.43). Catalysed by 4-hydroxy-2-oxovalerate/4-hydroxy-2-oxohexanoate aldolase: bphI.
(14) Propanal <=> Propanoyl-CoA. Propanal + NAD+ + CoA <=> Propanoyl-CoA + NADH + H+ (R09097, EC 1.2.1.87). Catalysed by acetaldehyde/propanal dehydrogenase: mhpF.

[Citrate cycle (TCA cycle, Krebs cycle) (module M00009, complete in this genome)]
(1) Acetyl-CoA + Oxaloacetate <=> Citrate. Citrate + CoA <=> Acetyl-CoA + H2O + Oxaloacetate (R00351, EC 2.3.3.1, 2.3.3.5). Catalysed by citrate synthase: gltA (Rmet_2481), citA (Rmet_4268), Rmet_4946, Rmet_5380; 2-methylcitrate synthase: prpC (Rmet_1586).
(2) Citrate <=> Isocitrate. Citrate <=> cis-Aconitate + H2O (R01325, EC 4.2.1.3). Catalysed by aconitate hydratase 2 / 2-methylisocitrate dehydratase: acnB (Rmet_5296); aconitate hydratase A / 2-methylisocitrate dehydratase: acnA2 (Rmet_2492), acnA3 (Rmet_4240). Then: Isocitrate <=> cis-Aconitate + H2O (R01900, EC 4.2.1.3). Catalysed by aconitate hydratase 2 / 2-methylisocitrate dehydratase: acnB; aconitate hydratase A / 2-methylisocitrate dehydratase: acnA2, acnA3. Alternatively: Citrate <=> Isocitrate (R01324, EC 4.2.1.3). Catalysed by aconitate hydratase 2 / 2-methylisocitrate dehydratase: acnB; aconitate hydratase A / 2-methylisocitrate dehydratase: acnA2, acnA3.
(3) Isocitrate <=> 2-Oxoglutarate. Isocitrate + NADP+ <=> Oxalosuccinate + NADPH + H+ (R01899, EC 1.1.1.42). Catalysed by isocitrate dehydrogenase: icd (Rmet_2895), icdA (Rmet_3729). Then: Oxalosuccinate <=> 2-Oxoglutarate + CO2 (R00268, EC 1.1.1.42). Catalysed by isocitrate dehydrogenase: icd, icdA. Alternatively: Isocitrate + NADP+ <=> 2-Oxoglutarate + CO2 + NADPH + H+ (R00267, EC 1.1.1.42). Catalysed by isocitrate dehydrogenase: icd, icdA.
(4) 2-Oxoglutarate + Enzyme N6-(lipoyl)lysine => [Dihydrolipoyllysine-residue succinyltransferase] S-succinyldihydrolipoyllysine. 2-Oxoglutarate + Thiamin diphosphate <=> 3-Carboxy-1-hydroxypropyl-ThPP + CO2 (R00621, EC 1.2.4.2). Catalysed by 2-oxoglutarate dehydrogenase E1 component: sucA (Rmet_2050). Then: 3-Carboxy-1-hydroxypropyl-ThPP + Enzyme N6-(lipoyl)lysine <=> [Dihydrolipoyllysine-residue succinyltransferase] S-succinyldihydrolipoyllysine + Thiamin diphosphate (R03316, EC 1.2.4.2). Catalysed by 2-oxoglutarate dehydrogenase E1 component: sucA. Alternatively: 2-Oxoglutarate + Enzyme N6-(lipoyl)lysine <=> [Dihydrolipoyllysine-residue succinyltransferase] S-succinyldihydrolipoyllysine + CO2 (R01700, EC 1.2.4.2). Catalysed by 2-oxoglutarate dehydrogenase E1 component: sucA.
(5) [Dihydrolipoyllysine-residue succinyltransferase] S-succinyldihydrolipoyllysine => Succinyl-CoA + Enzyme N6-(dihydrolipoyl)lysine. Succinyl-CoA + Enzyme N6-(dihydrolipoyl)lysine <=> CoA + [Dihydrolipoyllysine-residue succinyltransferase] S-succinyldihydrolipoyllysine (R02570, EC 2.3.1.61). Catalysed by 2-oxoglutarate dehydrogenase E2 component (dihydrolipoamide succinyltransferase): sucB (Rmet_2049).
(6) Enzyme N6-(dihydrolipoyl)lysine <=> Enzyme N6-(lipoyl)lysine. Enzyme N6-(dihydrolipoyl)lysine + NAD+ <=> Enzyme N6-(lipoyl)lysine + NADH + H+ (R07618, EC 1.8.1.4). Catalysed by dihydrolipoyl dehydrogenase: lpdA (Rmet_1199), odhL (Rmet_2048), Rmet_2398, lpdA2 (Rmet_4216), lpdA (Rmet_4888).
(7) Succinyl-CoA <=> Succinate. ATP + Succinate + CoA <=> ADP + Orthophosphate + Succinyl-CoA (R00405, EC 6.2.1.5). Catalysed by succinyl-CoA synthetase alpha subunit: sucD (Rmet_0470), sucD1 (Rmet_4358); succinyl-CoA synthetase beta subunit: sucC (Rmet_0469), sucC1 (Rmet_4359). Alternatively: Succinyl-CoA + Acetate <=> Acetyl-CoA + Succinate (R10343, EC 2.8.3.18). Catalysed by succinyl-CoA:acetate CoA-transferase: ygfH (Rmet_4895).
(8) Succinate <=> Fumarate. Quinone + Succinate <=> Hydroquinone + Fumarate (R02164, EC 1.3.5.1). Catalysed by succinate dehydrogenase flavoprotein subunit: sdhA (Rmet_2484); succinate dehydrogenase iron-sulfur subunit: sdhB (Rmet_2483); succinate dehydrogenase cytochrome b subunit: sdhC (Rmet_2486); succinate dehydrogenase membrane anchor subunit: sdhD (Rmet_2485).
(9) Fumarate <=> (S)-Malate. (S)-Malate <=> Fumarate + H2O (R01082, EC 4.2.1.2). Catalysed by fumarate hydratase, class I: fumA (Rmet_2273); fumarate hydratase subunit alpha: fumA (Rmet_5472); fumarate hydratase subunit beta: fumB (Rmet_5471).
(10) (S)-Malate <=> Oxaloacetate. (S)-Malate + NAD+ <=> Oxaloacetate + NADH + H+ (R00342, EC 1.1.1.37). Catalysed by malate dehydrogenase: mdh (Rmet_2489). Alternatively: (S)-Malate + Quinone <=> Oxaloacetate + Hydroquinone (R00361, EC 1.1.5.4). Catalysed by malate dehydrogenase (quinone): mqo (Rmet_4340).

[Reductive pentose phosphate cycle (Calvin cycle) (module M00165, complete in this genome)]
(1) CO2 + D-Ribulose 1,5-bisphosphate <=> 3-Phospho-D-glycerate. D-Ribulose 1,5-bisphosphate + CO2 + H2O <=> 2 3-Phospho-D-glycerate (R00024, EC 4.1.1.39). Catalysed by ribulose-bisphosphate carboxylase large chain: cbbL (Rmet_1501); ribulose-bisphosphate carboxylase small chain: cbbS (Rmet_1500).
(2) 3-Phospho-D-glycerate <=> 3-Phospho-D-glyceroyl phosphate. ATP + 3-Phospho-D-glycerate <=> ADP + 3-Phospho-D-glyceroyl phosphate (R01512, EC 2.7.2.3). Catalysed by phosphoglycerate kinase: pgk2 (Rmet_0501), pgk1 (Rmet_1516).
(3) 3-Phospho-D-glyceroyl phosphate <=> D-Glyceraldehyde 3-phosphate. D-Glyceraldehyde 3-phosphate + Orthophosphate + NAD+ <=> 3-Phospho-D-glyceroyl phosphate + NADH + H+ (R01061, EC 1.2.1.12). Catalysed by glyceraldehyde 3-phosphate dehydrogenase (phosphorylating): cbbG1 (Rmet_1515), cbbG2 (Rmet_2979).
(4) D-Glyceraldehyde 3-phosphate <=> Glycerone phosphate (R01015, EC 5.3.1.1). Catalysed by triosephosphate isomerase (TIM): cbbJ2 (Rmet_0925), cbbJ1 (Rmet_1520).
(5) D-Glyceraldehyde 3-phosphate + Glycerone phosphate <=> D-Fructose 1,6-bisphosphate. D-Fructose 1,6-bisphosphate <=> Glycerone phosphate + D-Glyceraldehyde 3-phosphate (R01068, EC 4.1.2.13). Catalysed by fructose-bisphosphate aldolase, class II: cbbA3 (Rmet_0503), cbbA1 (Rmet_1492), cbbA2 (Rmet_1518).
(6) D-Fructose 1,6-bisphosphate <=> D-Fructose 6-phosphate. D-Fructose 1,6-bisphosphate + H2O <=> D-Fructose 6-phosphate + Orthophosphate (R00762, EC 3.1.3.11). Catalysed by fructose-1,6-bisphosphatase I / sedoheptulose-1,7-bisphosphatase: cbbF2 (Rmet_1511); fructose-1,6-bisphosphatase I: cbbF3 (Rmet_0875), cbbF1 (Rmet_1507).
(7) D-Fructose 6-phosphate + D-Glyceraldehyde 3-phosphate <=> D-Erythrose 4-phosphate + D-Xylulose 5-phosphate (R01067, EC 2.2.1.1). Catalysed by transketolase: cbbT1 (Rmet_1513), cbbT2 (Rmet_2980).
(8) D-Erythrose 4-phosphate + Glycerone phosphate <=> Sedoheptulose 1,7-bisphosphate. Sedoheptulose 1,7-bisphosphate <=> Glycerone phosphate + D-Erythrose 4-phosphate (R01829, EC 4.1.2.13). Catalysed by fructose-bisphosphate aldolase, class II: cbbA3, cbbA1, cbbA2.
(9) From the product of step 7: D-Erythrose 4-phosphate + D-Fructose 6-phosphate <=> Sedoheptulose 7-phosphate + D-Glyceraldehyde 3-phosphate. Sedoheptulose 7-phosphate + D-Glyceraldehyde 3-phosphate <=> D-Erythrose 4-phosphate + D-Fructose 6-phosphate (R08575, EC 2.2.1.2). Catalysed by transaldolase: talB (Rmet_2089).
(10) From the product of step 8: Sedoheptulose 1,7-bisphosphate <=> Sedoheptulose 7-phosphate. Sedoheptulose 1,7-bisphosphate + H2O <=> Sedoheptulose 7-phosphate + Orthophosphate (R01845, EC 3.1.3.11, 3.1.3.37). Catalysed by fructose-1,6-bisphosphatase I / sedoheptulose-1,7-bisphosphatase: cbbF2.
(11) Sedoheptulose 7-phosphate + D-Glyceraldehyde 3-phosphate <=> D-Ribose 5-phosphate + D-Xylulose 5-phosphate (R01641, EC 2.2.1.1). Catalysed by transketolase: cbbT1, cbbT2.
(12) D-Ribose 5-phosphate <=> D-Ribulose 5-phosphate (R01056, EC 5.3.1.6). Catalysed by ribose 5-phosphate isomerase A: cbbI1 (Rmet_1521), cbbI2 (Rmet_2088).
(13) From the product of step 11: D-Xylulose 5-phosphate <=> D-Ribulose 5-phosphate. D-Ribulose 5-phosphate <=> D-Xylulose 5-phosphate (R01529, EC 5.1.3.1). Catalysed by ribulose-phosphate 3-epimerase: cbbE1 (Rmet_1510), cbbE2 (Rmet_3176).
(14) D-Ribulose 5-phosphate <=> D-Ribulose 1,5-bisphosphate. ATP + D-Ribulose 5-phosphate <=> ADP + D-Ribulose 1,5-bisphosphate (R01523, EC 2.7.1.19). Catalysed by phosphoribulokinase: cbbP (Rmet_1512).

[Tetrahydrofolate biosynthesis, GTP => THF (module M00126, complete in this genome)]
(1) GTP <=> Formamidopyrimidine nucleoside triphosphate. GTP + H2O <=> Formamidopyrimidine nucleoside triphosphate (R00428, EC 3.5.4.16). Catalysed by GTP cyclohydrolase IA: folE (Rmet_3990); GTP cyclohydrolase IB: Rmet_1099, Rmet_2614.
(2) Formamidopyrimidine nucleoside triphosphate <=> 2,5-Diaminopyrimidine nucleoside triphosphate. Formamidopyrimidine nucleoside triphosphate + H2O <=> 2,5-Diaminopyrimidine nucleoside triphosphate + Formate (R05046, EC 3.5.4.16). Catalysed by GTP cyclohydrolase IA: folE; GTP cyclohydrolase IB: Rmet_1099, Rmet_2614.
(3) 2,5-Diaminopyrimidine nucleoside triphosphate <=> 2,5-Diamino-6-(5'-triphosphoryl-3',4'-trihydroxy-2'-oxopentyl)-amino-4-oxopyrimidine (R05048, EC 3.5.4.16). Catalysed by GTP cyclohydrolase IA: folE; GTP cyclohydrolase IB: Rmet_1099, Rmet_2614.
(4) 2,5-Diamino-6-(5'-triphosphoryl-3',4'-trihydroxy-2'-oxopentyl)-amino-4-oxopyrimidine <=> 7,8-Dihydroneopterin 3'-triphosphate. 7,8-Dihydroneopterin 3'-triphosphate + H2O <=> 2,5-Diamino-6-(5'-triphosphoryl-3',4'-trihydroxy-2'-oxopentyl)-amino-4-oxopyrimidine (R04639, EC 3.5.4.16). Catalysed by GTP cyclohydrolase IA: folE; GTP cyclohydrolase IB: Rmet_1099, Rmet_2614.
